Alanine and aspartate metabolism in Streptococcus pneumoniae GA49138
Subsystem of AGORA2 Streptococcus pneumoniae GA49138, a genome-scale metabolic model of Streptococcus pneumoniae GA49138, version 2.01. It holds 8 reactions and 11 genes.

reaction | equation | compartment | EC | gene rule | PMID
L-alanine dehydrogenase | L-alanine + H2O + NAD+ → H+ + NADH + Ammonium + Pyruvate | cytosol | 1.4.1.1 | 760851.3.906.peg or 760851.3.907.peg or 760851.3.908.peg | -
Alanine Racemase | L-alanine ⇌ D-alanine | cytosol | 5.1.1.1 | 760851.3.1618.peg | -
D-alanine--D-alanine ligase (EC 6.3.2.4) | 2 D-alanine + ATP → ADP + D-Alanyl-D-alanine + H+ + phosphate | cytosol | 6.3.2.4 | - | -
Argininosuccinate Lyase | N(omega)-(L-Arginino)succinate ⇌ L-arginine + Fumarate | cytosol | 4.3.2.1 | 760851.3.2202_25.peg or 760851.3.2203_25.peg or 760851.3.35_25.peg | -
Argininosuccinate Synthase | L-aspartate + ATP + L-citrulline → AMP + N(omega)-(L-Arginino)succinate + H+ + Diphosphate | cytosol | 6.3.4.5 | 760851.3.92_23.peg | -
asparagine synthetase | L-aspartate + ATP + Ammonium → AMP + L-asparagine + H+ + Diphosphate | cytosol | 6.3.1.1 | 760851.3.1905.peg | -
L-Asparagine Amidohydrolase / Cyanoamino Acid Metabolism / Nitrogen Metabolism Ec:3.5.1.1 Ec:3.5.1.38 | L-asparagine + H2O → L-aspartate + Ammonium | cytosol | 3.5.1.38 | 760851.3.1934_15.peg | -
Aspartate Transaminase | 2-Oxoglutarate + L-aspartate ⇌ L-glutamate + Oxaloacetate | cytosol | 2.6.1.1 | 760851.3.1459.peg | -

Genes: 760851.3.906.peg, 760851.3.907.peg, 760851.3.908.peg, 760851.3.1618.peg, 760851.3.2202_25.peg, 760851.3.2203_25.peg, 760851.3.35_25.peg, 760851.3.92_23.peg, 760851.3.1905.peg, 760851.3.1459.peg, 760851.3.1934_15.peg